Path2Models BMID000000140979: D-Glutamine and D-glutamate metabolism
Organism: Salmonella pullorum (strain RKS5078 / SGSC2294)
7 reactions and 20 genes.
The model assigns no subsystems; reactions are grouped by the KEGG pathway of their KEGG reaction, so a group may be only a fragment of its pathway. Arrows are two-way because the pipeline did not curate directions.

1. L-Glutamine amidohydrolase, EC 1.4.1.13, 1.4.7.1, 3.5.1.2, 3.5.1.38, 4.3.3.6, 6.3.5.4, 6.3.5.5
   H2O + L-glutamine zwitterion <-> NH4(+) + L-glutamate  (intracellular)
   Genes: SPUL_1343 or SPUL_3664 or MetaCyc_GH9O_81_MONOMER or MetaCyc_GH9O_82_MONOMER or MetaCyc_GH9O_1776_MONOMER or MetaCyc_GH9O_2859_MONOMER or MetaCyc_GH9O_4143_MONOMER or MetaCyc_GH9O_4144_MONOMER or MetaCyc_GH9O_4811_MONOMER
   KEGG R00256

2. L-glutamate:NAD+ oxidoreductase (deaminating), EC 1.4.1.2, 1.4.1.3, 1.4.1.4
   H2O + NAD(+) + L-glutamate <-> H(+) + NADH(2-) + NH4(+) + 2-oxoglutarate  (intracellular)
   Genes: SPUL_1610 or SPUL_1113 or SPUL_3340 or SPUL_3341 or MetaCyc_GH9O_2041_MONOMER
   KEGG R00243

3. L-Glutamate:NADP+ oxidoreductase (deaminating), EC 1.4.1.13, 1.4.1.2, 1.4.1.3, 1.4.1.4
   H2O + NADP(+) + L-glutamate <-> H(+) + NH4(+) + 2-oxoglutarate + NADPH  (intracellular)
   Genes: SPUL_1610 or SPUL_1113 or SPUL_3340 or SPUL_3341 or MetaCyc_GH9O_2041_MONOMER or MetaCyc_GH9O_4143_MONOMER or MetaCyc_GH9O_4144_MONOMER
   KEGG R00248

4. D-Glutamine amidohydrolase, EC 3.5.1.2, 3.5.1.35, 3.5.1.38
   NH4(+) + D-glutamate <-> D-glutamine + H2O  (intracellular)
   Genes: SPUL_1343
   KEGG R01579

5. glutamate racemase, EC 5.1.1.3
   L-glutamate <-> D-glutamate  (intracellular)
   Genes: SPUL_3527 or MetaCyc_GH9O_5106_MONOMER
   KEGG R00260

6. UDP-N-acetylmuramoyl-L-alanine:D-glutamate ligase(ADP-forming), EC 6.3.2.9
   H(+) + ADP + phosphate + UDP-N-acetylmuramoyl-L-alanyl-D-glutamate(4-) <-> UDP-N-acetylmuramoyl-L-alaninate(3-) + ATP + D-glutamate  (intracellular)
   Genes: SPUL_0134 or MetaCyc_GH9O_159_MONOMER
   KEGG R02783

7. UDP-N-acetylmuramate:L-alanine ligase (ADP-forming), EC 6.3.2.8
   H(+) + UDP-N-acetylmuramoyl-L-alaninate(3-) + ADP + phosphate <-> ATP + L-alanine zwitterion + UDP-N-acetyl-alpha-D-muramate  (intracellular)
   Genes: SPUL_0137 or MetaCyc_GH9O_162_MONOMER
   KEGG R03193